cyanide degradation in an organism or community that the file does not name
Subsystem of MAG4 (Sahak212/metabolic_models), a genome-scale metabolic model of an organism or community that the file does not name. It holds 3 reactions and 2 genes.

- HCN + Cysteine ⇌ H+ + H2S + L-3-Cyanoalanine in the cytosol. Cysteine hydrogen-sulfide-lyase (adding HCN) (EC 4.4.1.9), encoded by contig_4_1377954_1377037 or contig_4_556420_555506.
- L-Cysteine + HCN → H+ + H2S + L-3-Cyanoalanine in the cytosol. L-cysteine hydrogen-sulfide-lyase (adding HCN) (EC 4.4.1.9), encoded by contig_4_1377954_1377037 or contig_4_556420_555506.
- HCN + D-Cysteine → H+ + H2S + L-3-Cyanoalanine in the cytosol. Cysteine hydrogen-sulfide-lyase (adding HCN) (EC 4.4.1.9), encoded by contig_4_1377954_1377037 or contig_4_556420_555506.

Genes: contig_4_1377954_1377037, contig_4_556420_555506